One subsystem of 821.0 (lanl/friendlyNets), a genome-scale metabolic model of Phocaeicola vulgatus: 8 reactions and 1 gene.
The model file names no subsystems; reactions are grouped by the subsystem or pathway that their identifiers have in BiGG, VMH, KEGG or MetaCyc, so a group may be only a fragment of its pathway.

reaction | equation | compartment | EC | gene rule | PMID
Octanoyl-CoA:oxygen 2-oxidoreductase | FAD + Octanoyl-CoA + H+ <=> FADH2 + (2E)-Octenoyl-CoA | cytosol | 1.3.3.6, 1.3.99.-, 1.3.99.13 | QQY39640.1 | -
Lauroyl-CoA:(acceptor) 2,3-oxidoreductase | Lauroyl-CoA + FAD + H+ <=> (2E)-Dodecenoyl-CoA + FADH2 | cytosol | 1.3.3.6, 1.3.99.-, 1.3.99.13 | QQY39640.1 | -
Decanoyl-CoA:(acceptor) 2,3-oxidoreductase | Decanoyl-CoA + FAD + H+ <=> (2E)-Decenoyl-CoA + FADH2 | cytosol | 1.3.3.6, 1.3.99.-, 1.3.99.13 | QQY39640.1 | -
Glutaryl-CoA:(acceptor) 2,3-oxidoreductase (decarboxylating) | Glutaryl-CoA + FAD + H+ => Crotonyl-CoA + CO2 + FADH2 | cytosol | 1.3.99.7 | QQY39640.1 | -
Butanoyl-CoA:oxygen 2-oxidoreductase | Crotonyl-CoA + FADH2 => Butyryl-CoA + FAD + H+ | cytosol | 1.3.3.6, 1.3.8.1, 1.3.99.- | QQY39640.1 | -
Tetradecanoyl-CoA:(acceptor) 2,3-oxidoreductase | FAD + H+ + Myristoyl-CoA <=> (2E)-Tetradecenoyl-CoA + FADH2 | cytosol | 1.3.3.6, 1.3.99.-, 1.3.99.13 | QQY39640.1 | -
Palmitoyl-CoA:oxygen 2-oxidoreductase | FAD + H+ + Palmitoyl-CoA <=> (2E)-Hexadecenoyl-CoA + FADH2 | cytosol | 1.3.3.6, 1.3.8.9, 1.3.99.- | QQY39640.1 | -
Hexanoyl-CoA:(acceptor) 2,3-oxidoreductase | Hexanoyl-CoA + FAD + H+ <=> (2E)-Hexenoyl-CoA + FADH2 | cytosol | 1.3.3.6, 1.3.8.1, 1.3.99.- | QQY39640.1 | -

Subsystem: Fatty Acid Degradation